One subsystem of 229919.9 (emmamglass/ProbioticsAndWomensHealth), a genome-scale metabolic model of Anaerolinea thermolimosa: 3 reactions and 2 genes.
The model file names no subsystems; reactions are grouped by the subsystem or pathway that their identifiers have in BiGG, VMH, KEGG or MetaCyc, so a group may be only a fragment of its pathway.
Gene identifiers with a prefix, such as sth:STH1918, appear to be sequence matches in KEGG and can belong to other species.

- (R)-Lipoic acid + ATP → PPi + Lipoyl-AMP in the cytosol. ATP:lipoate adenylyltransferase (EC 2.7.7.63), encoded by sth:STH1918.
- Lipoyl-AMP + Apoprotein ⇌ AMP + 2 H+ + Protein N6-(lipoyl)lysine in the cytosol. rxn07585 (EC 2.7.7.63), encoded by sth:STH1918.
- Apoprotein + Octanoyl-ACP ⇌ Protein N6-(octanoyl)lysine + H+ + ACP in the cytosol. octanoyl-[acp]:protein N6-octanoyltransferase (EC 2.3.1.181), encoded by ttr:Tter_0097.

Genes: sth:STH1918, ttr:Tter_0097

Subsystem: Lipoic acid metabolism